Organism: Saccharomyces cerevisiae S288C
Source: YMDB

Proteins
Probable 1-acyl-sn-glycerol-3-phosphate acyltransferase (SLC1, YDL052C, P33333); Glycerol-3-phosphate O-acyltransferase 1 (GPT1, YBL011W, P32784); Glycerol-3-phosphate O-acyltransferase 2 (GPT2, YKR067W, P36148); Lysophospholipid acyltransferase (ALE1, YOR175C, Q08548); CDP-diacylglycerol--glycerol-3-phosphate 3-phosphatidyltransferase (PGS1, YCL004W, P25578); Phosphatidate cytidylyltransferase (CDS1, YBR029C, P38221); Cardiolipin synthase (CRD1, YDL142C, Q07560); Lipase 5 (TGL5, YOR081C, Q12043); Lipase 4 (TGL4, YKR089C, P36165); Phosphatidylglycerophosphatase GEP4, mitochondrial (GEP4, YHR100C, P38812); Taz1p (N1NWI7); Cld1p (N1P9W4); Mitochondrial distribution and morphology protein 35 (MDM35, YKL053C-A, O60200); Mitochondrial distribution and morphology protein 10 (MDM10, YAL010C, P18409); Maintenance of mitochondrial morphology protein 1 (MMM1, YLL006W, P41800); Mitochondrial distribution and morphology protein 34 (MDM34, YGL219C, P53083); Phosphatidate cytidylyltransferase, mitochondrial (TAM41, YGR046W, P53230); Protein UPS1, mitochondrial (UPS1, YLR193C, Q05776); Lysophosphatidic acid:oleoyl-CoA acyltransferase 1 (LOA1, YPR139C, Q06508); Mitochondrial distribution and morphology protein 12 (MDM12, YOL009C, Q92328)

Metabolites
Coenzyme A; Glycerol 3-phosphate; Pyrophosphate; LPA(16:0/0:0); Cytidine triphosphate; Palmityl-CoA; Dihydroxyacetone phosphate; Cytidine monophosphate; NADPH; NADP; hexadec-2-enoyl-CoA; palmitoyl-CoA; hydron; water; phosphate; PA(16:0/16:1(9Z)); CL(12:0/14:1(9Z)/16:1(9Z)/30:0); 1-MLCL(0:0/12:0/14:1(9Z)/16:1(9Z)); 2-MLCL(12:0/14:1(9Z)/16:1(9Z)/0:0); CDP-DG(12:0/14:1(9Z)); CDP-DG(16:1(9Z)/30:0); PA(12:0/14:1(9Z)); PGP(16:0/16:0); PG(16:0/16:0); Glycerone phosphate

Reactions of these enzymes among the pathway's metabolites
1. PA(12:0/14:1(9Z)) + Hydrogen Ion + Cytidine triphosphate => Pyrophosphate + CDP-DG(12:0/14:1(9Z)); enzyme: Phosphatidate cytidylyltransferase (CDS1), Phosphatidate cytidylyltransferase, mitochondrial (TAM41)
2. CDP-DG(12:0/14:1(9Z)) + Glycerol 3-phosphate => PGP(16:0/16:0) + Hydrogen Ion + Cytidine monophosphate; enzyme: CDP-diacylglycerol--glycerol-3-phosphate 3-phosphatidyltransferase (PGS1)
3. PGP(16:0/16:0) + water => phosphate + PG(16:0/16:0); enzyme: Phosphatidylglycerophosphatase GEP4, mitochondrial (GEP4)
4. PG(16:0/16:0) + CDP-DG(16:1(9Z)/30:0) => Cytidine monophosphate + Hydrogen Ion + CL(12:0/14:1(9Z)/16:1(9Z)/30:0); enzyme: Cardiolipin synthase (CRD1)
5. CL(12:0/14:1(9Z)/16:1(9Z)/30:0) => 1-MLCL(0:0/12:0/14:1(9Z)/16:1(9Z)); enzyme: Cld1p (N1P9W4)
6. 2-MLCL(12:0/14:1(9Z)/16:1(9Z)/0:0) => CL(12:0/14:1(9Z)/16:1(9Z)/30:0); enzyme: Taz1p (N1NWI7)

Pathway: Cardiolipin Biosynthesis CL(12:0/14:1(9Z)/16:1(9Z)/30:0) (PW006695)